One subsystem of iYL1228 strain model iKP_HM1190, a genome-scale metabolic model of Klebsiella pneumoniae strain iKP_HM1190: 5 reactions and 9 genes.

- ATP C10H12N5O13P3 + Cellobiose + H2O → ADP C10H12N5O10P2 + D-Glucose 6-phosphate + D-Glucose + H+ in the cytosol. Beta-glucoside kinase, encoded by KPHM_01859.
- H2O + Alpha,alpha'-Trehalose 6-phosphate ⇌ D-Fructose + D-Glucose 6-phosphate in the cytosol. Beta-fructofuranosidase, encoded by KPHM_03730.
- Sucrose C12H22O11 [extracellular space] ⇌ Sucrose C12H22O11 [periplasm]. Sucrose transport transport via diffusion (extracellular to periplasm), encoded by KPHM_00964.
- Phosphoenolpyruvate [cytosol] + Sucrose C12H22O11 [periplasm] → Pyruvate [cytosol] + Sucrose 6-phosphate [cytosol]. Sucrose transport via PEP:Pyr  (periplasm), encoded by KPHM_00965.
- Phosphoenolpyruvate [cytosol] + Trehalose [periplasm] → Pyruvate [cytosol] + Alpha,alpha'-Trehalose 6-phosphate [cytosol]. Trehalose transport via PEP:Pyr PTS (periplasm) (EC 2.7.1.69), encoded by (KPHM_01800 and KPHM_03122 and KPHM_01799 and KPHM_01798) or KPHM_03729.

Genes: KPHM_01859, KPHM_03730, KPHM_00964, KPHM_00965, KPHM_01800, KPHM_03122, KPHM_01799, KPHM_01798, KPHM_03729

Subsystem: Starch and Sucrose Metabolism